SRR9220573.asm1 (Gibbons-Lab/2021_microbiome_course_data): Phenylalanine, tyrosine and tryptophan biosynthesis
Organism: an organism or community that the file does not name
8 reactions and 7 genes.
The model file names no subsystems; reactions are grouped by the subsystem or pathway that their identifiers have in BiGG, VMH, KEGG or MetaCyc, so a group may be only a fragment of its pathway.

1. Anthranilate synthase 2 (ANS2), EC 4.1.3.27
   Chorismate + Ammonium => Anthranilate + H2O + H+ + Pyruvate  (cytosol)
   Genes: k141_20_170 or k141_39_23 or (k141_20_170 and k141_20_171) or (k141_20_170 and k141_39_23)

2. Prephenate transaminase (AROAT)
   L-Glutamate + H+ + Prephenate <=> L-Arogenate + 2-Oxoglutarate  (cytosol)
   Genes: k141_23_228

3. C4HP
   3-(4-Hydroxyphenyl)pyruvate + H+ <=> 4-Hydroxyphenylacetaldehyde + CO2  (cytosol)

4. Phenylalanine racemase (PHER)
   L-Phenylalanine <=> D-phenylalanine + 2 H+  (cytosol)

5. Quinate dehydrogenase  pyrroloquinoline quinone (QUIDH), EC 1.1.5.8, 1.1.99.25
   Pyrroloquinoline-quinone + Quinate <=> 3-Dehydroquinate + Reduced pyrroloquinoline-quinone  (cytosol)
   Genes: k141_32_68

6. Quinate dehydrogenase  NADP (QUIDHy)
   NADP+ + Quinate <=> 3-Dehydroquinate + H+ + NADPH  (cytosol)
   Genes: k141_3_4

7. QSDH
   Pyrroloquinoline-quinone + Shikimate <=> 3-Dehydroshikimate + Reduced pyrroloquinoline-quinone  (cytosol)
   Genes: k141_32_68

8. SKDH_1
   3-Dehydroshikimate + H+ + NADH => NAD+ + Shikimate  (cytosol)
   Genes: k141_9_121